Cardiolipin Biosynthesis CL(18:0/18:1(9Z)/22:6(4Z,7Z,10Z,13Z,16Z,19Z)/22:6(4Z,7Z,10Z,13Z,16Z,19Z)) (SMP0028203, PW029080)

Organism: Homo sapiens
Category: Metabolic

Description:
Cardiolipin (CL) is an important component of the inner mitochondrial membrane where it constitutes about 20% of the total lipid composition. It is essential for the optimal function of numerous enzymes that are involved in mitochondrial energy metabolism. (Wikipedia) Cardiolipin biosynthesis occurs mainly in the mitochondria, but there also exists an alternative synthesis route for CDP-diacylglycerol that takes place in the endoplasmic reticulum. This second route may supplement this pathway. All membrane-localized enzymes are coloured dark green in the image. First, dihydroxyacetone phosphate (or glycerone phosphate) from glycolysis is used by the cytosolic enzyme glycerol-3-phosphate dehydrogenase [NAD(+)] to synthesize sn-glycerol 3-phosphate. Second, the mitochondrial outer membrane enzyme glycerol-3-phosphate acyltransferase esterifies an acyl-group to the sn-1 position of sn-glycerol 3-phosphate to form 1-acyl-sn-glycerol 3-phosphate (lysophosphatidic acid or LPA). Third, the enzyme 1-acyl-sn-glycerol-3-phosphate acyltransferase converts LPA into phosphatidic acid (PA or 1,2-diacyl-sn-glycerol 3-phosphate) by esterifying an acyl-group to the sn-2 position of the glycerol backbone. PA is then transferred to the inner mitochondrial membrane to continue cardiolipin synthesis. Fourth, magnesium-dependent phosphatidate cytidylyltransferase catalyzes the conversion of PA into CDP-diacylglycerol. Fifth, CDP-diacylglycerol--glycerol-3-phosphate 3-phosphatidyltransferase synthesizes phosphatidylglycerophosphate (PGP). Sixth, phosphatidylglycerophosphatase and protein-tyrosine phosphatase dephosphorylates PGP to form phosphatidylglycerol (PG). Last, cardiolipin synthase catalyzes the synthesis of cardiolipin by transferring a phosphatidyl group from a second CDP-diacylglycerol to PG. It requires a divalent metal cation cofactor.

Proteins:
Phosphatidate cytidylyltransferase 2 (CDS2, O95674); Cardiolipin synthase (CRLS1, Q9UJA2); CDP-diacylglycerol--glycerol-3-phosphate 3-phosphatidyltransferase, mitochondrial (PGS1, Q32NB8); Glycerol-3-phosphate acyltransferase 1, mitochondrial (GPAM, Q9HCL2); Glycerol-3-phosphate dehydrogenase [NAD(+)], cytoplasmic (GPD1, P21695); Phosphatidylglycerophosphatase and protein-tyrosine phosphatase 1 (PTPMT1, Q8WUK0); 1-acyl-sn-glycerol-3-phosphate acyltransferase epsilon (AGPAT5, Q9NUQ2)

Metabolites:
CDP-DG(18:0/18:1(9Z)); CDP-DG(22:6(4Z,7Z,10Z,13Z,16Z,19Z)/22:6(4Z,7Z,10Z,13Z,16Z,19Z)); CL(18:0/18:1(9Z)/22:6(4Z,7Z,10Z,13Z,16Z,19Z)/22:6(4Z,7Z,10Z,13Z,16Z,19Z)); Coenzyme A; Cytidine monophosphate; Cytidine triphosphate; Dihydroxyacetone phosphate; Glycerol 3-phosphate; Hydrogen Ion; LPA(18:0/0:0); NAD; NADH; Oleoyl-CoA; PA(18:0/18:1(9Z)); PG(18:0/18:1(9Z)); PGP(18:0/18:1(9Z)); Phosphate; Pyrophosphate; Stearoyl-CoA; Water

Reactions and transport:
1. NADH + Dihydroxyacetone phosphate + Hydrogen Ion => NAD + Glycerol 3-phosphate; catalysed by Glycerol-3-phosphate dehydrogenase [NAD(+)], cytoplasmic (GPD1)
2. Stearoyl-CoA + Glycerol 3-phosphate => Coenzyme A + LPA(18:0/0:0); catalysed by Glycerol-3-phosphate acyltransferase 1, mitochondrial (GPAM)
3. LPA(18:0/0:0) + Oleoyl-CoA => Coenzyme A + PA(18:0/18:1(9Z)); catalysed by 1-acyl-sn-glycerol-3-phosphate acyltransferase epsilon (AGPAT5)
4. Cytidine triphosphate + PA(18:0/18:1(9Z)) => CDP-DG(18:0/18:1(9Z)) + Pyrophosphate; catalysed by Phosphatidate cytidylyltransferase 2 (CDS2); EC 2.7.7.41
5. CDP-DG(18:0/18:1(9Z)) + Glycerol 3-phosphate => Cytidine monophosphate + PGP(18:0/18:1(9Z)); catalysed by CDP-diacylglycerol--glycerol-3-phosphate 3-phosphatidyltransferase, mitochondrial (PGS1); EC 2.7.8.5
6. Water + PGP(18:0/18:1(9Z)) => PG(18:0/18:1(9Z)) + Phosphate; catalysed by Phosphatidylglycerophosphatase and protein-tyrosine phosphatase 1 (PTPMT1)
7. PG(18:0/18:1(9Z)) + CDP-DG(22:6(4Z,7Z,10Z,13Z,16Z,19Z)/22:6(4Z,7Z,10Z,13Z,16Z,19Z)) => Cytidine monophosphate + CL(18:0/18:1(9Z)/22:6(4Z,7Z,10Z,13Z,16Z,19Z)/22:6(4Z,7Z,10Z,13Z,16Z,19Z)); catalysed by Cardiolipin synthase (CRLS1)

Linked pathways:
Glycolysis via Dihydroxyacetone phosphate

References:
PMID 16678169, PMID 21173190, PMID 22409430, PMID 18238778, PMID 16460752, PMID 24549054, PMID 7772607, PMID 14702039, PMID 17974005